Cardiolipin Biosynthesis CL(10:0/14:0/a-17:0/25:0) (SMP0177636)

Organism: Homo sapiens
Category: Metabolic

Summary
Cardiolipin (CL) is an important component of the inner mitochondrial membrane where it constitutes about 20% of the total lipid composition. It is essential for the optimal function of numerous enzymes that are involved in mitochondrial energy metabolism (Wikipedia). Cardiolipin biosynthesis occurs mainly in the mitochondria, but there also exists an alternative synthesis route for CDP-diacylglycerol that takes place in the endoplasmic reticulum. This second route may supplement this pathway. All membrane-localized enzymes are coloured dark green in the image. First, dihydroxyacetone phosphate (or glycerone phosphate) from glycolysis is used by the cytosolic enzyme glycerol-3-phosphate dehydrogenase [NAD(+)] to synthesize sn-glycerol 3-phosphate. Second, the mitochondrial outer membrane enzyme glycerol-3-phosphate acyltransferase esterifies an acyl-group to the sn-1 position of sn-glycerol 3-phosphate to form 1-acyl-sn-glycerol 3-phosphate (lysophosphatidic acid or LPA). Third, the enzyme 1-acyl-sn-glycerol-3-phosphate acyltransferase converts LPA into phosphatidic acid (PA or 1,2-diacyl-sn-glycerol 3-phosphate) by esterifying an acyl-group to the sn-2 position of the glycerol backbone. PA is then transferred to the inner mitochondrial membrane to continue cardiolipin synthesis. Fourth, magnesium-dependent phosphatidate cytidylyltransferase catalyzes the conversion of PA into CDP-diacylglycerol. Fifth, CDP-diacylglycerol--glycerol-3-phosphate 3-phosphatidyltransferase synthesizes phosphatidylglycerophosphate (PGP). Sixth, phosphatidylglycerophosphatase and protein-tyrosine phosphatase dephosphorylates PGP to form phosphatidylglycerol (PG). Last, cardiolipin synthase catalyzes the synthesis of cardiolipin by transferring a phosphatidyl group from a second CDP-diacylglycerol to PG. It requires a divalent metal cation cofactor.

References
PMID 16678169, PMID 21173190, PMID 22409430, PMID 18238778, PMID 16460752, PMID 24549054, PMID 7772607, PMID 14702039, PMID 17974005